Reactions with no subsystem in an organism or community that the file does not name (part 36 of 115)
Subsystem of modelKMX_Insulin (edkerk/pcSecYeastSpecies), a genome-scale metabolic model of an organism or community that the file does not name. It holds 17127 reactions and 738 genes.

6773. KLMA 60055 M8 GLNG Golgi N linked glycosylation II sec MPOLI complex (KLMA_60055_GLNG_Golgi_N_linked_glycosylation_II_sec_MPOLI_complex)
   GDP-alpha-D-mannose[Golgi] + KLMA 60055 M8 GNG G1[Golgi] -> GDP[Golgi] + KLMA 60055 M8 GNG G2[Golgi]  (Golgi)

6774. KLMA 60055 M8 GLNG Golgi N linked glycosylation III sec MPoLII complex (KLMA_60055_GLNG_Golgi_N_linked_glycosylation_III_sec_MPoLII_complex)
   7.8 GDP-alpha-D-mannose[Golgi] + KLMA 60055 M8 GNG G2[Golgi] -> 7.8 GDP[Golgi] + KLMA 60055 M8 GNG G3[Golgi]  (Golgi)

6775. KLMA 60055 M8 GLNG Golgi N linked glycosylation II sec Mnn1p Mnn2p Mnn5p complex (KLMA_60055_GLNG_Golgi_N_linked_glycosylation_II_sec_Mnn1p_Mnn2p_Mnn5p_complex)
   GDP-alpha-D-mannose[Golgi] + KLMA 60055 M8 GNG G3[Golgi] -> GDP[Golgi] + KLMA 60055 M8 GNG G4[Golgi]  (Golgi)

6776. KLMA_60055_M8_GNG_G4 Mature (KLMA_60055_Mature)
   KLMA 60055 M8 GNG G4[Golgi] -> KLMA 60055 M8 GNG G4 mature[Golgi]  (Golgi)

6777. KLMA_60067_ERAD2B
   KLMA_60067_misf -> KLMA_60067_misf_G1  (endoplasmic reticulum)

6778. KLMA_60067_ER no real function3 (KLMA_60067_ERAD3B)
   KLMA_60067_misf_G1 -> KLMA_60067_misf_G2  (endoplasmic reticulum)

6779. KLMA_60067_ER no real function4 (KLMA_60067_ERAD4B)
   KLMA_60067_misf_G2 -> KLMA_60067_misf_G3  (endoplasmic reticulum)

6780. KLMA 60067 GPImisfoldII (KLMA_60067_ERAD5B)
   KLMA_60067_misf_G3 -> KLMA_60067_misf_G4  (endoplasmic reticulum)

6781. KLMA 60067 sec Cue1p Ubc6p Ubc7p Hrd1p Hrd3p Der1p complex (KLMA_60067_ERADM_sec_Cue1p_Ubc6p_Ubc7p_Hrd1p_Hrd3p_Der1p_complex)
   KLMA_60067_misf_G4 -> KLMA_60067_misf_G5  (endoplasmic reticulum)

6782. KLMA_60067_ERADM2_sec_Cue1p_Ubc6p_Ubc7p_Doa10p_complex
   KLMA_60067_misf_G4 -> KLMA_60067_misf_G5  (endoplasmic reticulum)

6783. KLMA 60067 ERAD sec Dsk2p Rad23p Uba1p complex (KLMA_60067_ERAD7C_sec_Dsk2p_Rad23p_Uba1p_complex)
   KLMA 60067 misf G6 -> KLMA 60067 misfolding  (cytoplasm)

6784. KLMA_60067_degradation_misfolding_c
   KLMA 60067 misfolding -> KLMA 60067 subunit  (cytoplasm)

6785. r_KLMA_60067_subunit_degradation
   804 ATP + 804 H2O + KLMA 60067 subunit -> 804 H+ + 804 ADP + 804 phosphate + 23 L-glycine + 48 L-serine + 33 L-glutamate + 21 L-glutamine + 23 L-aspartate + 18 L-alanine + 30 L-asparagine + 42 L-arginine + 31 L-threonine + 8 L-cysteine + 5 L-tryptophan + 17 L-methionine + 88 L-leucine + 50 L-valine + 45 L-isoleucine + 32 L-lysine + 26 L-proline + 14 L-histidine + 34 L-phenylalanine + 32 L-tyrosine  (cytoplasm)

6786. KLMA_60067_cycle_accumulation
   KLMA_60067_misf -> KLMA_60067_misf2  (endoplasmic reticulum)

6787. KLMA_60067 Mature (KLMA_60067_Mature)
   KLMA_60067[Golgi] -> KLMA 60067 mature[Golgi]  (Golgi)

6788. KLMA_60067_mature_GLER3_final demand (KLMA_60067_GLER3_Final_demand)
   KLMA_60067_mature -> KLMA_60067_folding  (endoplasmic reticulum)

6789. KLMA 60070 OG M1 M9 ERAD2B (KLMA_60070_ERAD2B)
   KLMA_60070_OG_M1_M9_misf -> KLMA_60070_OG_M1_M9_misf_G1  (endoplasmic reticulum)

6790. KLMA 60070 OG M1 M9 GPImisfoldII (KLMA_60070_ERAD5B)
   KLMA_60070_OG_M1_M9_misf_G3 -> KLMA_60070_OG_M1_M9_misf_G4  (endoplasmic reticulum)

6791. KLMA_60070_OG_M1_M9_Survaliancecplx formation of misfoled protein_Yos9p_Hrd3p_Hrd1p_Usa1p_Der1p (KLMA_60070_ERADL_sec_Cue1p_Ubc6p_Ubc7p_Yos9p_Hrd1p_Hrd3p_Der1p_Usa1p_complex)
   KLMA_60070_OG_M1_M9_misf_G4 -> KLMA_60070_OG_M1_M9_misf_G5  (endoplasmic reticulum)

6792. KLMA_60070_degradation_misfolding_c
   KLMA 60070 misfolding -> KLMA 60070 subunit  (cytoplasm)

6793. r_KLMA_60070_subunit_degradation
   908 ATP + 908 H2O + KLMA 60070 subunit -> 908 H+ + 908 ADP + 908 phosphate + 30 L-glycine + 62 L-serine + 23 L-glutamate + 28 L-glutamine + 30 L-aspartate + 30 L-alanine + 31 L-asparagine + 36 L-arginine + 42 L-threonine + 8 L-cysteine + 13 L-tryptophan + 20 L-methionine + 83 L-leucine + 51 L-valine + 43 L-isoleucine + 42 L-lysine + 45 L-proline + 26 L-histidine + 35 L-phenylalanine + 22 L-tyrosine  (cytoplasm)

6794. KLMA 60070 OG M1 M9 cycle accumulation (KLMA_60070_cycle_accumulation)
   KLMA_60070_OG_M1_M9_misf -> KLMA_60070_OG_M1_M9_misf2  (endoplasmic reticulum)

6795. KLMA 60070 OG M1 M8 GLNG Golgi N linked glycosylation I sec Och1p complex (KLMA_60070_GLNG_Golgi_N_linked_glycosylation_I_sec_Och1p_complex)
   4 GDP-alpha-D-mannose[Golgi] + KLMA 60070 OG M1 M8[Golgi] -> 4 GDP[Golgi] + KLMA 60070 OG M1 M8 GNG G1[Golgi]  (Golgi)

6796. KLMA 60070 OG M1 M8 GLNG Golgi N linked glycosylation II sec MPOLI complex (KLMA_60070_GLNG_Golgi_N_linked_glycosylation_II_sec_MPOLI_complex)
   4 GDP-alpha-D-mannose[Golgi] + KLMA 60070 OG M1 M8 GNG G1[Golgi] -> 4 GDP[Golgi] + KLMA 60070 OG M1 M8 GNG G2[Golgi]  (Golgi)

6797. KLMA 60070 OG M1 M8 GLNG Golgi N linked glycosylation III sec MPoLII complex (KLMA_60070_GLNG_Golgi_N_linked_glycosylation_III_sec_MPoLII_complex)
   31.2 GDP-alpha-D-mannose[Golgi] + KLMA 60070 OG M1 M8 GNG G2[Golgi] -> 31.2 GDP[Golgi] + KLMA 60070 OG M1 M8 GNG G3[Golgi]  (Golgi)

6798. KLMA 60070 OG M1 M8 GLNG Golgi N linked glycosylation II sec Mnn1p Mnn2p Mnn5p complex (KLMA_60070_GLNG_Golgi_N_linked_glycosylation_II_sec_Mnn1p_Mnn2p_Mnn5p_complex)
   4 GDP-alpha-D-mannose[Golgi] + KLMA 60070 OG M1 M8 GNG G3[Golgi] -> 4 GDP[Golgi] + KLMA 60070 OG M1 M8 GNG G4[Golgi]  (Golgi)

6799. KLMA 60070 OG M1 M8 GNG G4 GLOG Golgi O linked manosylation I sec Kre2p ktr1p ktr3p complex (KLMA_60070_GLOG_Golgi_O_linked_manosylation_I_sec_Kre2p_ktr1p_ktr3p_complex)
   3 GDP-alpha-D-mannose[Golgi] + KLMA 60070 OG M1 M8 GNG G4[Golgi] -> 3 GDP[Golgi] + KLMA 60070 OG M1 M8 GNG G4 GOG G1[Golgi]  (Golgi)

6800. KLMA 60070 OG M1 M8 GNG G4 GLOG Golgi O linked manosylation II sec Mnn1p complex (KLMA_60070_GLOG_Golgi_O_linked_manosylation_II_sec_Mnn1p_complex)
   2 GDP-alpha-D-mannose[Golgi] + KLMA 60070 OG M1 M8 GNG G4 GOG G1[Golgi] -> 2 GDP[Golgi] + KLMA 60070 OG M1 M8 GNG G4 GOG G2[Golgi]  (Golgi)

6801. KLMA_60070_OG_M1_M8_GNG_G4_GOG_G2 Mature (KLMA_60070_Mature)
   KLMA 60070 OG M1 M8 GNG G4 GOG G2[Golgi] -> KLMA 60070 OG M1 M8 GNG G4 GOG G2 mature[Golgi]  (Golgi)

6802. KLMA_60073 folding into v (KLMA_60073_folding_v)
   KLMA 60073 peptide -> KLMA 60073 folding  (vacuole)

6803. KLMA_60073 Misfolding (KLMA_60073_misfold_v)
   KLMA 60073 folding -> KLMA 60073 misfolding  (vacuole)

6804. KLMA_60073 Misfolding (KLMA_60073_degradation_misfolding_v)
   KLMA 60073 misfolding -> KLMA 60073 subunit  (vacuole)

6805. KLMA_60074_ERAD2B
   KLMA_60074_misf -> KLMA_60074_misf_G1  (endoplasmic reticulum)

6806. KLMA_60074_ER no real function3 (KLMA_60074_ERAD3B)
   KLMA_60074_misf_G1 -> KLMA_60074_misf_G2  (endoplasmic reticulum)

6807. KLMA_60074_ER no real function4 (KLMA_60074_ERAD4B)
   KLMA_60074_misf_G2 -> KLMA_60074_misf_G3  (endoplasmic reticulum)

6808. KLMA 60074 GPImisfoldII (KLMA_60074_ERAD5B)
   KLMA_60074_misf_G3 -> KLMA_60074_misf_G4  (endoplasmic reticulum)

6809. KLMA_60074_Survaliancecplx formation of misfoled protein_Yos9p_Hrd3p_Hrd1p_Usa1p_Der1p (KLMA_60074_ERADL_sec_Cue1p_Ubc6p_Ubc7p_Yos9p_Hrd1p_Hrd3p_Der1p_Usa1p_complex)
   KLMA_60074_misf_G4 -> KLMA_60074_misf_G5  (endoplasmic reticulum)

6810. KLMA 60074 ERAD sec Dsk2p Rad23p Uba1p complex (KLMA_60074_ERAD7C_sec_Dsk2p_Rad23p_Uba1p_complex)
   KLMA 60074 misf G6 -> KLMA 60074 misfolding  (cytoplasm)

6811. KLMA_60074_degradation_misfolding_c
   KLMA 60074 misfolding -> KLMA 60074 subunit  (cytoplasm)

6812. r_KLMA_60074_subunit_degradation
   755 ATP + 755 H2O + KLMA 60074 subunit -> 755 H+ + 755 ADP + 755 phosphate + 47 L-glycine + 42 L-serine + 21 L-glutamate + 6 L-glutamine + 24 L-aspartate + 51 L-alanine + 21 L-asparagine + 14 L-arginine + 20 L-threonine + 8 L-cysteine + 10 L-tryptophan + 14 L-methionine + 67 L-leucine + 42 L-valine + 53 L-isoleucine + 41 L-lysine + 22 L-proline + 7 L-histidine + 39 L-phenylalanine + 33 L-tyrosine  (cytoplasm)

6813. KLMA_60074_cycle_accumulation
   KLMA_60074_misf -> KLMA_60074_misf2  (endoplasmic reticulum)

6814. KLMA_60074 Mature (KLMA_60074_Mature)
   KLMA_60074[Golgi] -> KLMA 60074 mature[Golgi]  (Golgi)

6815. KLMA_60077_DSB_PDI_II_PDI1_ERV2_Ero1p_complex Formation of folding complex with Kar2ATP and disulfide bond formation (KLMA_60077_DSB_PDI_II_sec_PDI1_ERV2_Ero1p_complex)
   PDI-ox + KLMA_60077_Kar2ATPcplx -> PDI + KLMA_60077_DSB  (endoplasmic reticulum)

6816. KLMA_60077_DSB_ER no real function3 (KLMA_60077_ERAD3B)
   KLMA_60077_DSB_misf_G1 -> KLMA_60077_DSB_misf_G2  (endoplasmic reticulum)

6817. KLMA_60077_DSB_ER no real function4 (KLMA_60077_ERAD4B)
   KLMA_60077_DSB_misf_G2 -> KLMA_60077_DSB_misf_G3  (endoplasmic reticulum)

6818. KLMA 60077 DSB GPImisfoldII (KLMA_60077_ERAD5B)
   KLMA_60077_DSB_misf_G3 -> KLMA_60077_DSB_misf_G4  (endoplasmic reticulum)

6819. KLMA_60077_DSB_Survaliancecplx formation of misfoled protein_Yos9p_Hrd3p_Hrd1p_Usa1p_Der1p (KLMA_60077_ERADL_sec_Cue1p_Ubc6p_Ubc7p_Yos9p_Hrd1p_Hrd3p_Der1p_Usa1p_complex)
   KLMA_60077_DSB_misf_G4 -> KLMA_60077_DSB_misf_G5  (endoplasmic reticulum)

6820. KLMA 60077 DSB ERAD sec Dsk2p Rad23p Uba1p complex (KLMA_60077_ERAD7C_sec_Dsk2p_Rad23p_Uba1p_complex)
   KLMA 60077 DSB misf G6 -> KLMA 60077 misfolding  (cytoplasm)

6821. KLMA_60077_degradation_misfolding_c
   KLMA 60077 misfolding -> KLMA 60077 subunit  (cytoplasm)

6822. r_KLMA_60077_subunit_degradation
   135 ATP + 135 H2O + KLMA 60077 subunit -> 135 H+ + 135 ADP + 135 phosphate + 5 L-glycine + 5 L-serine + 5 L-glutamate + 2 L-glutamine + 8 L-aspartate + 16 L-alanine + 5 L-asparagine + L-arginine + 4 L-threonine + 2 L-cysteine + L-tryptophan + 5 L-methionine + 5 L-leucine + 12 L-valine + 6 L-isoleucine + 10 L-lysine + 4 L-proline + 7 L-phenylalanine + 2 L-tyrosine  (cytoplasm)

6823. KLMA_60077_DSB Mature (KLMA_60077_Mature)
   KLMA 60077 DSB[Golgi] -> KLMA 60077 DSB mature[Golgi]  (Golgi)

6824. KLMA_60086 folding into p (KLMA_60086_folding_p)
   KLMA 60086 peptide -> KLMA 60086 folding  (peroxisome)

6825. KLMA_60086 Misfolding (KLMA_60086_misfold_p)
   KLMA 60086 folding -> KLMA 60086 misfolding  (peroxisome)

6826. KLMA_60086 Misfolding (KLMA_60086_degradation_misfolding_p)
   KLMA 60086 misfolding -> KLMA 60086 subunit  (peroxisome)

6827. KLMA_60090 folding into n (KLMA_60090_folding_n)
   KLMA 60090 peptide -> KLMA 60090 folding  (nucleus)

6828. KLMA_60090 Misfolding (KLMA_60090_misfold_n)
   KLMA 60090 folding -> KLMA 60090 misfolding  (nucleus)

6829. KLMA_60090 Misfolding (KLMA_60090_degradation_misfolding_n)
   KLMA 60090 misfolding -> KLMA 60090 subunit  (nucleus)

6830. KLMA_60091 folding into m (KLMA_60091_folding_m)
   KLMA 60091 peptide -> KLMA 60091 folding  (mitochondrion)

6831. KLMA_60091 Misfolding (KLMA_60091_misfold_m)
   KLMA 60091 folding -> KLMA 60091 misfolding  (mitochondrion)

6832. KLMA_60091 Misfolding (KLMA_60091_degradation_misfolding_m)
   KLMA 60091 misfolding -> KLMA 60091 subunit  (mitochondrion)

6833. KLMA_60104_ERAD2B
   KLMA_60104_misf -> KLMA_60104_misf_G1  (endoplasmic reticulum)

6834. KLMA_60104_ER no real function3 (KLMA_60104_ERAD3B)
   KLMA_60104_misf_G1 -> KLMA_60104_misf_G2  (endoplasmic reticulum)

6835. KLMA_60104_ER no real function4 (KLMA_60104_ERAD4B)
   KLMA_60104_misf_G2 -> KLMA_60104_misf_G3  (endoplasmic reticulum)

6836. KLMA 60104 GPImisfoldII (KLMA_60104_ERAD5B)
   KLMA_60104_misf_G3 -> KLMA_60104_misf_G4  (endoplasmic reticulum)

6837. KLMA_60104_Survaliancecplx formation of misfoled protein_Yos9p_Hrd3p_Hrd1p_Usa1p_Der1p (KLMA_60104_ERADL_sec_Cue1p_Ubc6p_Ubc7p_Yos9p_Hrd1p_Hrd3p_Der1p_Usa1p_complex)
   KLMA_60104_misf_G4 -> KLMA_60104_misf_G5  (endoplasmic reticulum)

6838. KLMA 60104 ERAD sec Dsk2p Rad23p Uba1p complex (KLMA_60104_ERAD7C_sec_Dsk2p_Rad23p_Uba1p_complex)
   KLMA 60104 misf G6 -> KLMA 60104 misfolding  (cytoplasm)

6839. KLMA_60104_degradation_misfolding_c
   KLMA 60104 misfolding -> KLMA 60104 subunit  (cytoplasm)

6840. r_KLMA_60104_subunit_degradation
   583 ATP + 583 H2O + KLMA 60104 subunit -> 583 H+ + 583 ADP + 583 phosphate + 14 L-glycine + 41 L-serine + 38 L-glutamate + 27 L-glutamine + 18 L-aspartate + 34 L-alanine + 29 L-asparagine + 11 L-arginine + 33 L-threonine + 5 L-cysteine + 6 L-tryptophan + 11 L-methionine + 57 L-leucine + 24 L-valine + 21 L-isoleucine + 34 L-lysine + 15 L-proline + 4 L-histidine + 16 L-phenylalanine + 12 L-tyrosine  (cytoplasm)

6841. KLMA_60104_cycle_accumulation
   KLMA_60104_misf -> KLMA_60104_misf2  (endoplasmic reticulum)

6842. KLMA_60104 Mature (KLMA_60104_Mature)
   KLMA_60104[Golgi] -> KLMA 60104 mature[Golgi]  (Golgi)

6843. KLMA 60113 M9 ERAD2B (KLMA_60113_ERAD2B)
   KLMA_60113_M9_misf -> KLMA_60113_M9_misf_G1  (endoplasmic reticulum)

6844. KLMA 60113 M9 GPImisfoldII (KLMA_60113_ERAD5B)
   KLMA_60113_M9_misf_G3 -> KLMA_60113_M9_misf_G4  (endoplasmic reticulum)

6845. KLMA 60113 M9 sec Cue1p Ubc6p Ubc7p Hrd1p Hrd3p Der1p complex (KLMA_60113_ERADM_sec_Cue1p_Ubc6p_Ubc7p_Hrd1p_Hrd3p_Der1p_complex)
   KLMA_60113_M9_misf_G4 -> KLMA_60113_M9_misf_G5  (endoplasmic reticulum)

6846. KLMA 60113 M9 ERADM2 sec Cue1p Ubc6p Ubc7p Doa10p complex (KLMA_60113_ERADM2_sec_Cue1p_Ubc6p_Ubc7p_Doa10p_complex)
   KLMA_60113_M9_misf_G4 -> KLMA_60113_M9_misf_G5  (endoplasmic reticulum)

6847. KLMA_60113_degradation_misfolding_c
   KLMA 60113 misfolding -> KLMA 60113 subunit  (cytoplasm)

6848. r_KLMA_60113_subunit_degradation
   514 ATP + 514 H2O + KLMA 60113 subunit -> 514 H+ + 514 ADP + 514 phosphate + 13 L-glycine + 31 L-serine + 8 L-glutamate + 15 L-glutamine + 10 L-aspartate + 21 L-alanine + 16 L-asparagine + 10 L-arginine + 24 L-threonine + 6 L-cysteine + 20 L-tryptophan + 5 L-methionine + 55 L-leucine + 24 L-valine + 38 L-isoleucine + 15 L-lysine + 19 L-proline + 7 L-histidine + 34 L-phenylalanine + 26 L-tyrosine  (cytoplasm)

6849. KLMA 60113 M9 cycle accumulation (KLMA_60113_cycle_accumulation)
   KLMA_60113_M9_misf -> KLMA_60113_M9_misf2  (endoplasmic reticulum)

6850. KLMA 60113 M8 GLNG Golgi N linked glycosylation I sec Och1p complex (KLMA_60113_GLNG_Golgi_N_linked_glycosylation_I_sec_Och1p_complex)
   2 GDP-alpha-D-mannose[Golgi] + KLMA 60113 M8[Golgi] -> 2 GDP[Golgi] + KLMA 60113 M8 GNG G1[Golgi]  (Golgi)

6851. KLMA 60113 M8 GLNG Golgi N linked glycosylation II sec MPOLI complex (KLMA_60113_GLNG_Golgi_N_linked_glycosylation_II_sec_MPOLI_complex)
   2 GDP-alpha-D-mannose[Golgi] + KLMA 60113 M8 GNG G1[Golgi] -> 2 GDP[Golgi] + KLMA 60113 M8 GNG G2[Golgi]  (Golgi)

6852. KLMA 60113 M8 GLNG Golgi N linked glycosylation III sec MPoLII complex (KLMA_60113_GLNG_Golgi_N_linked_glycosylation_III_sec_MPoLII_complex)
   15.6 GDP-alpha-D-mannose[Golgi] + KLMA 60113 M8 GNG G2[Golgi] -> 15.6 GDP[Golgi] + KLMA 60113 M8 GNG G3[Golgi]  (Golgi)

6853. KLMA 60113 M8 GLNG Golgi N linked glycosylation II sec Mnn1p Mnn2p Mnn5p complex (KLMA_60113_GLNG_Golgi_N_linked_glycosylation_II_sec_Mnn1p_Mnn2p_Mnn5p_complex)
   2 GDP-alpha-D-mannose[Golgi] + KLMA 60113 M8 GNG G3[Golgi] -> 2 GDP[Golgi] + KLMA 60113 M8 GNG G4[Golgi]  (Golgi)

6854. KLMA_60113_M8_GNG_G4 Mature (KLMA_60113_Mature)
   KLMA 60113 M8 GNG G4[Golgi] -> KLMA 60113 M8 GNG G4 mature[Golgi]  (Golgi)

6855. KLMA_60114 folding into n (KLMA_60114_folding_n)
   KLMA 60114 peptide -> KLMA 60114 folding  (nucleus)

6856. KLMA_60114 Misfolding (KLMA_60114_misfold_n)
   KLMA 60114 folding -> KLMA 60114 misfolding  (nucleus)

6857. KLMA_60114 Misfolding (KLMA_60114_degradation_misfolding_n)
   KLMA 60114 misfolding -> KLMA 60114 subunit  (nucleus)

6858. KLMA_60164_ERAD2B
   KLMA_60164_misf -> KLMA_60164_misf_G1  (endoplasmic reticulum)

6859. KLMA_60164_ER no real function3 (KLMA_60164_ERAD3B)
   KLMA_60164_misf_G1 -> KLMA_60164_misf_G2  (endoplasmic reticulum)

6860. KLMA_60164_ER no real function4 (KLMA_60164_ERAD4B)
   KLMA_60164_misf_G2 -> KLMA_60164_misf_G3  (endoplasmic reticulum)

6861. KLMA 60164 GPImisfoldII (KLMA_60164_ERAD5B)
   KLMA_60164_misf_G3 -> KLMA_60164_misf_G4  (endoplasmic reticulum)

6862. KLMA_60164_Survaliancecplx formation of misfoled protein_Yos9p_Hrd3p_Hrd1p_Usa1p_Der1p (KLMA_60164_ERADL_sec_Cue1p_Ubc6p_Ubc7p_Yos9p_Hrd1p_Hrd3p_Der1p_Usa1p_complex)
   KLMA_60164_misf_G4 -> KLMA_60164_misf_G5  (endoplasmic reticulum)

6863. KLMA 60164 ERAD sec Dsk2p Rad23p Uba1p complex (KLMA_60164_ERAD7C_sec_Dsk2p_Rad23p_Uba1p_complex)
   KLMA 60164 misf G6 -> KLMA 60164 misfolding  (cytoplasm)

6864. KLMA_60164_degradation_misfolding_c
   KLMA 60164 misfolding -> KLMA 60164 subunit  (cytoplasm)

6865. r_KLMA_60164_subunit_degradation
   349 ATP + 349 H2O + KLMA 60164 subunit -> 349 H+ + 349 ADP + 349 phosphate + 16 L-glycine + 18 L-serine + 15 L-glutamate + 14 L-glutamine + 20 L-aspartate + 24 L-alanine + 15 L-asparagine + 11 L-arginine + 11 L-threonine + 6 L-cysteine + 8 L-tryptophan + 5 L-methionine + 13 L-leucine + 18 L-valine + 16 L-isoleucine + 23 L-lysine + 19 L-proline + 4 L-histidine + 8 L-phenylalanine + 6 L-tyrosine  (cytoplasm)

6866. KLMA_60164_cycle_accumulation
   KLMA_60164_misf -> KLMA_60164_misf2  (endoplasmic reticulum)

6867. KLMA_60164 Mature (KLMA_60164_Mature)
   KLMA_60164[Golgi] -> KLMA 60164 mature[Golgi]  (Golgi)

6868. KLMA_60167 folding into m (KLMA_60167_folding_m)
   KLMA 60167 peptide -> KLMA 60167 folding  (mitochondrion)

6869. KLMA_60167 Misfolding (KLMA_60167_misfold_m)
   KLMA 60167 folding -> KLMA 60167 misfolding  (mitochondrion)

6870. KLMA_60167 Misfolding (KLMA_60167_degradation_misfolding_m)
   KLMA 60167 misfolding -> KLMA 60167 subunit  (mitochondrion)

6871. KLMA 60180 M9 ERAD2B (KLMA_60180_ERAD2B)
   KLMA_60180_M9_misf -> KLMA_60180_M9_misf_G1  (endoplasmic reticulum)

6872. KLMA 60180 M9 GPImisfoldII (KLMA_60180_ERAD5B)
   KLMA_60180_M9_misf_G3 -> KLMA_60180_M9_misf_G4  (endoplasmic reticulum)

6873. KLMA_60180_M9_Survaliancecplx formation of misfoled protein_Yos9p_Hrd3p_Hrd1p_Usa1p_Der1p (KLMA_60180_ERADL_sec_Cue1p_Ubc6p_Ubc7p_Yos9p_Hrd1p_Hrd3p_Der1p_Usa1p_complex)
   KLMA_60180_M9_misf_G4 -> KLMA_60180_M9_misf_G5  (endoplasmic reticulum)

6874. KLMA_60180_degradation_misfolding_c
   KLMA 60180 misfolding -> KLMA 60180 subunit  (cytoplasm)

6875. r_KLMA_60180_subunit_degradation
   769 ATP + 769 H2O + KLMA 60180 subunit -> 769 H+ + 769 ADP + 769 phosphate + 48 L-glycine + 52 L-serine + 35 L-glutamate + 24 L-glutamine + 27 L-aspartate + 47 L-alanine + 24 L-asparagine + 23 L-arginine + 34 L-threonine + 9 L-cysteine + 9 L-tryptophan + 15 L-methionine + 56 L-leucine + 35 L-valine + 45 L-isoleucine + 25 L-lysine + 22 L-proline + 7 L-histidine + 41 L-phenylalanine + 15 L-tyrosine  (cytoplasm)

6876. KLMA 60180 M9 cycle accumulation (KLMA_60180_cycle_accumulation)
   KLMA_60180_M9_misf -> KLMA_60180_M9_misf2  (endoplasmic reticulum)

6877. KLMA 60180 M8 GLNG Golgi N linked glycosylation I sec Och1p complex (KLMA_60180_GLNG_Golgi_N_linked_glycosylation_I_sec_Och1p_complex)
   GDP-alpha-D-mannose[Golgi] + KLMA 60180 M8[Golgi] -> GDP[Golgi] + KLMA 60180 M8 GNG G1[Golgi]  (Golgi)

6878. KLMA 60180 M8 GLNG Golgi N linked glycosylation II sec MPOLI complex (KLMA_60180_GLNG_Golgi_N_linked_glycosylation_II_sec_MPOLI_complex)
   GDP-alpha-D-mannose[Golgi] + KLMA 60180 M8 GNG G1[Golgi] -> GDP[Golgi] + KLMA 60180 M8 GNG G2[Golgi]  (Golgi)

6879. KLMA 60180 M8 GLNG Golgi N linked glycosylation III sec MPoLII complex (KLMA_60180_GLNG_Golgi_N_linked_glycosylation_III_sec_MPoLII_complex)
   7.8 GDP-alpha-D-mannose[Golgi] + KLMA 60180 M8 GNG G2[Golgi] -> 7.8 GDP[Golgi] + KLMA 60180 M8 GNG G3[Golgi]  (Golgi)

6880. KLMA 60180 M8 GLNG Golgi N linked glycosylation II sec Mnn1p Mnn2p Mnn5p complex (KLMA_60180_GLNG_Golgi_N_linked_glycosylation_II_sec_Mnn1p_Mnn2p_Mnn5p_complex)
   GDP-alpha-D-mannose[Golgi] + KLMA 60180 M8 GNG G3[Golgi] -> GDP[Golgi] + KLMA 60180 M8 GNG G4[Golgi]  (Golgi)

6881. KLMA_60180_M8_GNG_G4 Mature (KLMA_60180_Mature)
   KLMA 60180 M8 GNG G4[Golgi] -> KLMA 60180 M8 GNG G4 mature[Golgi]  (Golgi)

6882. KLMA 60181 M9 ERAD2B (KLMA_60181_ERAD2B)
   KLMA_60181_M9_misf -> KLMA_60181_M9_misf_G1  (endoplasmic reticulum)

6883. KLMA 60181 M9 GPImisfoldII (KLMA_60181_ERAD5B)
   KLMA_60181_M9_misf_G3 -> KLMA_60181_M9_misf_G4  (endoplasmic reticulum)

6884. KLMA_60181_M9_Survaliancecplx formation of misfoled protein_Yos9p_Hrd3p_Hrd1p_Usa1p_Der1p (KLMA_60181_ERADL_sec_Cue1p_Ubc6p_Ubc7p_Yos9p_Hrd1p_Hrd3p_Der1p_Usa1p_complex)
   KLMA_60181_M9_misf_G4 -> KLMA_60181_M9_misf_G5  (endoplasmic reticulum)

6885. KLMA_60181_degradation_misfolding_c
   KLMA 60181 misfolding -> KLMA 60181 subunit  (cytoplasm)

6886. r_KLMA_60181_subunit_degradation
   577 ATP + 577 H2O + KLMA 60181 subunit -> 577 H+ + 577 ADP + 577 phosphate + 32 L-glycine + 31 L-serine + 19 L-glutamate + 17 L-glutamine + 32 L-aspartate + 46 L-alanine + 25 L-asparagine + 12 L-arginine + 29 L-threonine + 7 L-cysteine + 3 L-tryptophan + 10 L-methionine + 40 L-leucine + 40 L-valine + 28 L-isoleucine + 31 L-lysine + 13 L-proline + 5 L-histidine + 17 L-phenylalanine + 8 L-tyrosine  (cytoplasm)

6887. KLMA 60181 M9 cycle accumulation (KLMA_60181_cycle_accumulation)
   KLMA_60181_M9_misf -> KLMA_60181_M9_misf2  (endoplasmic reticulum)

6888. KLMA 60181 M8 GLNG Golgi N linked glycosylation I sec Och1p complex (KLMA_60181_GLNG_Golgi_N_linked_glycosylation_I_sec_Och1p_complex)
   4 GDP-alpha-D-mannose[Golgi] + KLMA 60181 M8[Golgi] -> 4 GDP[Golgi] + KLMA 60181 M8 GNG G1[Golgi]  (Golgi)

6889. KLMA 60181 M8 GLNG Golgi N linked glycosylation II sec MPOLI complex (KLMA_60181_GLNG_Golgi_N_linked_glycosylation_II_sec_MPOLI_complex)
   4 GDP-alpha-D-mannose[Golgi] + KLMA 60181 M8 GNG G1[Golgi] -> 4 GDP[Golgi] + KLMA 60181 M8 GNG G2[Golgi]  (Golgi)

6890. KLMA 60181 M8 GLNG Golgi N linked glycosylation III sec MPoLII complex (KLMA_60181_GLNG_Golgi_N_linked_glycosylation_III_sec_MPoLII_complex)
   31.2 GDP-alpha-D-mannose[Golgi] + KLMA 60181 M8 GNG G2[Golgi] -> 31.2 GDP[Golgi] + KLMA 60181 M8 GNG G3[Golgi]  (Golgi)

6891. KLMA 60181 M8 GLNG Golgi N linked glycosylation II sec Mnn1p Mnn2p Mnn5p complex (KLMA_60181_GLNG_Golgi_N_linked_glycosylation_II_sec_Mnn1p_Mnn2p_Mnn5p_complex)
   4 GDP-alpha-D-mannose[Golgi] + KLMA 60181 M8 GNG G3[Golgi] -> 4 GDP[Golgi] + KLMA 60181 M8 GNG G4[Golgi]  (Golgi)

6892. KLMA_60181_M8_GNG_G4 Mature (KLMA_60181_Mature)
   KLMA 60181 M8 GNG G4[Golgi] -> KLMA 60181 M8 GNG G4 mature[Golgi]  (Golgi)

6893. KLMA 60187 OG M1 M9 ERAD2B (KLMA_60187_ERAD2B)
   KLMA_60187_OG_M1_M9_misf -> KLMA_60187_OG_M1_M9_misf_G1  (endoplasmic reticulum)

6894. KLMA 60187 OG M1 M9 GPImisfoldII (KLMA_60187_ERAD5B)
   KLMA_60187_OG_M1_M9_misf_G3 -> KLMA_60187_OG_M1_M9_misf_G4  (endoplasmic reticulum)

6895. KLMA_60187_OG_M1_M9_Survaliancecplx formation of misfoled protein_Yos9p_Hrd3p_Hrd1p_Usa1p_Der1p (KLMA_60187_ERADL_sec_Cue1p_Ubc6p_Ubc7p_Yos9p_Hrd1p_Hrd3p_Der1p_Usa1p_complex)
   KLMA_60187_OG_M1_M9_misf_G4 -> KLMA_60187_OG_M1_M9_misf_G5  (endoplasmic reticulum)

6896. KLMA_60187_degradation_misfolding_c
   KLMA 60187 misfolding -> KLMA 60187 subunit  (cytoplasm)

6897. r_KLMA_60187_subunit_degradation
   785 ATP + 785 H2O + KLMA 60187 subunit -> 785 H+ + 785 ADP + 785 phosphate + 41 L-glycine + 19 L-serine + 37 L-glutamate + 18 L-glutamine + 52 L-aspartate + 22 L-alanine + 47 L-asparagine + 11 L-arginine + 46 L-threonine + 5 L-cysteine + 9 L-tryptophan + 20 L-methionine + 43 L-leucine + 57 L-valine + 30 L-isoleucine + 39 L-lysine + 31 L-proline + 21 L-histidine + 29 L-phenylalanine + 28 L-tyrosine  (cytoplasm)

6898. KLMA 60187 OG M1 M9 cycle accumulation (KLMA_60187_cycle_accumulation)
   KLMA_60187_OG_M1_M9_misf -> KLMA_60187_OG_M1_M9_misf2  (endoplasmic reticulum)

6899. KLMA 60187 OG M1 M8 GLNG Golgi N linked glycosylation I sec Och1p complex (KLMA_60187_GLNG_Golgi_N_linked_glycosylation_I_sec_Och1p_complex)
   10 GDP-alpha-D-mannose[Golgi] + KLMA 60187 OG M1 M8[Golgi] -> 10 GDP[Golgi] + KLMA 60187 OG M1 M8 GNG G1[Golgi]  (Golgi)

6900. KLMA 60187 OG M1 M8 GLNG Golgi N linked glycosylation II sec MPOLI complex (KLMA_60187_GLNG_Golgi_N_linked_glycosylation_II_sec_MPOLI_complex)
   10 GDP-alpha-D-mannose[Golgi] + KLMA 60187 OG M1 M8 GNG G1[Golgi] -> 10 GDP[Golgi] + KLMA 60187 OG M1 M8 GNG G2[Golgi]  (Golgi)

6901. KLMA 60187 OG M1 M8 GLNG Golgi N linked glycosylation III sec MPoLII complex (KLMA_60187_GLNG_Golgi_N_linked_glycosylation_III_sec_MPoLII_complex)
   78 GDP-alpha-D-mannose[Golgi] + KLMA 60187 OG M1 M8 GNG G2[Golgi] -> 78 GDP[Golgi] + KLMA 60187 OG M1 M8 GNG G3[Golgi]  (Golgi)

6902. KLMA 60187 OG M1 M8 GLNG Golgi N linked glycosylation II sec Mnn1p Mnn2p Mnn5p complex (KLMA_60187_GLNG_Golgi_N_linked_glycosylation_II_sec_Mnn1p_Mnn2p_Mnn5p_complex)
   10 GDP-alpha-D-mannose[Golgi] + KLMA 60187 OG M1 M8 GNG G3[Golgi] -> 10 GDP[Golgi] + KLMA 60187 OG M1 M8 GNG G4[Golgi]  (Golgi)

6903. KLMA 60187 OG M1 M8 GNG G4 GLOG Golgi O linked manosylation I sec Kre2p ktr1p ktr3p complex (KLMA_60187_GLOG_Golgi_O_linked_manosylation_I_sec_Kre2p_ktr1p_ktr3p_complex)
   3 GDP-alpha-D-mannose[Golgi] + KLMA 60187 OG M1 M8 GNG G4[Golgi] -> 3 GDP[Golgi] + KLMA 60187 OG M1 M8 GNG G4 GOG G1[Golgi]  (Golgi)

6904. KLMA 60187 OG M1 M8 GNG G4 GLOG Golgi O linked manosylation II sec Mnn1p complex (KLMA_60187_GLOG_Golgi_O_linked_manosylation_II_sec_Mnn1p_complex)
   2 GDP-alpha-D-mannose[Golgi] + KLMA 60187 OG M1 M8 GNG G4 GOG G1[Golgi] -> 2 GDP[Golgi] + KLMA 60187 OG M1 M8 GNG G4 GOG G2[Golgi]  (Golgi)

6905. KLMA_60187_OG_M1_M8_GNG_G4_GOG_G2 Mature (KLMA_60187_Mature)
   KLMA 60187 OG M1 M8 GNG G4 GOG G2[Golgi] -> KLMA 60187 OG M1 M8 GNG G4 GOG G2 mature[Golgi]  (Golgi)

6906. KLMA_60192_ERAD2B
   KLMA_60192_misf -> KLMA_60192_misf_G1  (endoplasmic reticulum)

6907. KLMA_60192_ER no real function3 (KLMA_60192_ERAD3B)
   KLMA_60192_misf_G1 -> KLMA_60192_misf_G2  (endoplasmic reticulum)

6908. KLMA_60192_ER no real function4 (KLMA_60192_ERAD4B)
   KLMA_60192_misf_G2 -> KLMA_60192_misf_G3  (endoplasmic reticulum)

6909. KLMA 60192 GPImisfoldII (KLMA_60192_ERAD5B)
   KLMA_60192_misf_G3 -> KLMA_60192_misf_G4  (endoplasmic reticulum)

6910. KLMA_60192_Survaliancecplx formation of misfoled protein_Yos9p_Hrd3p_Hrd1p_Usa1p_Der1p (KLMA_60192_ERADL_sec_Cue1p_Ubc6p_Ubc7p_Yos9p_Hrd1p_Hrd3p_Der1p_Usa1p_complex)
   KLMA_60192_misf_G4 -> KLMA_60192_misf_G5  (endoplasmic reticulum)

6911. KLMA 60192 ERAD sec Dsk2p Rad23p Uba1p complex (KLMA_60192_ERAD7C_sec_Dsk2p_Rad23p_Uba1p_complex)
   KLMA 60192 misf G6 -> KLMA 60192 misfolding  (cytoplasm)

6912. KLMA_60192_degradation_misfolding_c
   KLMA 60192 misfolding -> KLMA 60192 subunit  (cytoplasm)

6913. r_KLMA_60192_subunit_degradation
   1131 ATP + 1131 H2O + KLMA 60192 subunit -> 1131 H+ + 1131 ADP + 1131 phosphate + 50 L-glycine + 73 L-serine + 62 L-glutamate + 30 L-glutamine + 46 L-aspartate + 49 L-alanine + 42 L-asparagine + 37 L-arginine + 38 L-threonine + 8 L-cysteine + 14 L-tryptophan + 32 L-methionine + 97 L-leucine + 63 L-valine + 61 L-isoleucine + 40 L-lysine + 25 L-proline + 23 L-histidine + 51 L-phenylalanine + 30 L-tyrosine  (cytoplasm)

6914. KLMA_60192_cycle_accumulation
   KLMA_60192_misf -> KLMA_60192_misf2  (endoplasmic reticulum)

6915. KLMA_60192 Mature (KLMA_60192_Mature)
   KLMA_60192[Golgi] -> KLMA 60192 mature[Golgi]  (Golgi)

6916. KLMA_60198_ERAD2B
   KLMA_60198_misf -> KLMA_60198_misf_G1  (endoplasmic reticulum)

6917. KLMA_60198_ER no real function3 (KLMA_60198_ERAD3B)
   KLMA_60198_misf_G1 -> KLMA_60198_misf_G2  (endoplasmic reticulum)

6918. KLMA_60198_ER no real function4 (KLMA_60198_ERAD4B)
   KLMA_60198_misf_G2 -> KLMA_60198_misf_G3  (endoplasmic reticulum)

6919. KLMA 60198 GPImisfoldII (KLMA_60198_ERAD5B)
   KLMA_60198_misf_G3 -> KLMA_60198_misf_G4  (endoplasmic reticulum)

6920. KLMA 60198 sec Cue1p Ubc6p Ubc7p Hrd1p Hrd3p Der1p complex (KLMA_60198_ERADM_sec_Cue1p_Ubc6p_Ubc7p_Hrd1p_Hrd3p_Der1p_complex)
   KLMA_60198_misf_G4 -> KLMA_60198_misf_G5  (endoplasmic reticulum)

6921. KLMA_60198_ERADM2_sec_Cue1p_Ubc6p_Ubc7p_Doa10p_complex
   KLMA_60198_misf_G4 -> KLMA_60198_misf_G5  (endoplasmic reticulum)

6922. KLMA 60198 ERAD sec Dsk2p Rad23p Uba1p complex (KLMA_60198_ERAD7C_sec_Dsk2p_Rad23p_Uba1p_complex)
   KLMA 60198 misf G6 -> KLMA 60198 misfolding  (cytoplasm)

6923. KLMA_60198_degradation_misfolding_c
   KLMA 60198 misfolding -> KLMA 60198 subunit  (cytoplasm)

6924. r_KLMA_60198_subunit_degradation
   63 ATP + 63 H2O + KLMA 60198 subunit -> 63 H+ + 63 ADP + 63 phosphate + 5 L-glycine + L-glutamate + 3 L-glutamine + 3 L-alanine + L-asparagine + L-arginine + L-threonine + L-cysteine + L-methionine + 4 L-leucine + 6 L-valine + 8 L-isoleucine + 7 L-lysine + 2 L-proline + L-histidine + 2 L-phenylalanine + 3 L-tyrosine  (cytoplasm)

6925. KLMA_60198_cycle_accumulation
   KLMA_60198_misf -> KLMA_60198_misf2  (endoplasmic reticulum)

6926. KLMA_60198 Mature (KLMA_60198_Mature)
   KLMA_60198[Golgi] -> KLMA 60198 mature[Golgi]  (Golgi)

6927. KLMA_60221_ERAD2B
   KLMA_60221_misf -> KLMA_60221_misf_G1  (endoplasmic reticulum)

6928. KLMA_60221_ER no real function3 (KLMA_60221_ERAD3B)
   KLMA_60221_misf_G1 -> KLMA_60221_misf_G2  (endoplasmic reticulum)

6929. KLMA_60221_ER no real function4 (KLMA_60221_ERAD4B)
   KLMA_60221_misf_G2 -> KLMA_60221_misf_G3  (endoplasmic reticulum)

6930. KLMA 60221 GPImisfoldII (KLMA_60221_ERAD5B)
   KLMA_60221_misf_G3 -> KLMA_60221_misf_G4  (endoplasmic reticulum)

6931. KLMA_60221_Survaliancecplx formation of misfoled protein_Yos9p_Hrd3p_Hrd1p_Usa1p_Der1p (KLMA_60221_ERADL_sec_Cue1p_Ubc6p_Ubc7p_Yos9p_Hrd1p_Hrd3p_Der1p_Usa1p_complex)
   KLMA_60221_misf_G4 -> KLMA_60221_misf_G5  (endoplasmic reticulum)

6932. KLMA 60221 ERAD sec Dsk2p Rad23p Uba1p complex (KLMA_60221_ERAD7C_sec_Dsk2p_Rad23p_Uba1p_complex)
   KLMA 60221 misf G6 -> KLMA 60221 misfolding  (cytoplasm)

6933. KLMA_60221_degradation_misfolding_c
   KLMA 60221 misfolding -> KLMA 60221 subunit  (cytoplasm)

6934. r_KLMA_60221_subunit_degradation
   744 ATP + 744 H2O + KLMA 60221 subunit -> 744 H+ + 744 ADP + 744 phosphate + 50 L-glycine + 46 L-serine + 21 L-glutamate + 12 L-glutamine + 18 L-aspartate + 48 L-alanine + 24 L-asparagine + 21 L-arginine + 32 L-threonine + 15 L-cysteine + 15 L-tryptophan + 7 L-methionine + 54 L-leucine + 49 L-valine + 47 L-isoleucine + 22 L-lysine + 22 L-proline + 10 L-histidine + 34 L-phenylalanine + 27 L-tyrosine  (cytoplasm)

6935. KLMA_60221_cycle_accumulation
   KLMA_60221_misf -> KLMA_60221_misf2  (endoplasmic reticulum)

6936. KLMA_60221 Mature (KLMA_60221_Mature)
   KLMA_60221[Golgi] -> KLMA 60221 mature[Golgi]  (Golgi)

6937. KLMA_60226 folding into m (KLMA_60226_folding_m)
   KLMA 60226 peptide -> KLMA 60226 folding  (mitochondrion)

6938. KLMA_60226 Misfolding (KLMA_60226_misfold_m)
   KLMA 60226 folding -> KLMA 60226 misfolding  (mitochondrion)

6939. KLMA_60226 Misfolding (KLMA_60226_degradation_misfolding_m)
   KLMA 60226 misfolding -> KLMA 60226 subunit  (mitochondrion)

6940. KLMA_60243 folding into p (KLMA_60243_folding_p)
   KLMA 60243 peptide -> KLMA 60243 folding  (peroxisome)

6941. KLMA_60243 Misfolding (KLMA_60243_misfold_p)
   KLMA 60243 folding -> KLMA 60243 misfolding  (peroxisome)

6942. KLMA_60243 Misfolding (KLMA_60243_degradation_misfolding_p)
   KLMA 60243 misfolding -> KLMA 60243 subunit  (peroxisome)

6943. KLMA_60252 folding into n (KLMA_60252_folding_n)
   KLMA 60252 peptide -> KLMA 60252 folding  (nucleus)

6944. KLMA_60252 Misfolding (KLMA_60252_misfold_n)
   KLMA 60252 folding -> KLMA 60252 misfolding  (nucleus)

6945. KLMA_60252 Misfolding (KLMA_60252_degradation_misfolding_n)
   KLMA 60252 misfolding -> KLMA 60252 subunit  (nucleus)

6946. KLMA 60256 M9 ERAD2B (KLMA_60256_ERAD2B)
   KLMA_60256_M9_misf -> KLMA_60256_M9_misf_G1  (endoplasmic reticulum)

6947. KLMA 60256 M9 GPImisfoldII (KLMA_60256_ERAD5B)
   KLMA_60256_M9_misf_G3 -> KLMA_60256_M9_misf_G4  (endoplasmic reticulum)

6948. KLMA_60256_M9_Survaliancecplx formation of misfoled protein_Yos9p_Hrd3p_Hrd1p_Usa1p_Der1p (KLMA_60256_ERADL_sec_Cue1p_Ubc6p_Ubc7p_Yos9p_Hrd1p_Hrd3p_Der1p_Usa1p_complex)
   KLMA_60256_M9_misf_G4 -> KLMA_60256_M9_misf_G5  (endoplasmic reticulum)

6949. KLMA_60256_degradation_misfolding_c
   KLMA 60256 misfolding -> KLMA 60256 subunit  (cytoplasm)

6950. r_KLMA_60256_subunit_degradation
   822 ATP + 822 H2O + KLMA 60256 subunit -> 822 H+ + 822 ADP + 822 phosphate + 48 L-glycine + 48 L-serine + 24 L-glutamate + 21 L-glutamine + 26 L-aspartate + 43 L-alanine + 31 L-asparagine + 26 L-arginine + 49 L-threonine + 13 L-cysteine + 10 L-tryptophan + 19 L-methionine + 71 L-leucine + 54 L-valine + 34 L-isoleucine + 30 L-lysine + 22 L-proline + 7 L-histidine + 37 L-phenylalanine + 21 L-tyrosine  (cytoplasm)

6951. KLMA 60256 M9 cycle accumulation (KLMA_60256_cycle_accumulation)
   KLMA_60256_M9_misf -> KLMA_60256_M9_misf2  (endoplasmic reticulum)

6952. KLMA 60256 M8 GLNG Golgi N linked glycosylation I sec Och1p complex (KLMA_60256_GLNG_Golgi_N_linked_glycosylation_I_sec_Och1p_complex)
   4 GDP-alpha-D-mannose[Golgi] + KLMA 60256 M8[Golgi] -> 4 GDP[Golgi] + KLMA 60256 M8 GNG G1[Golgi]  (Golgi)

6953. KLMA 60256 M8 GLNG Golgi N linked glycosylation II sec MPOLI complex (KLMA_60256_GLNG_Golgi_N_linked_glycosylation_II_sec_MPOLI_complex)
   4 GDP-alpha-D-mannose[Golgi] + KLMA 60256 M8 GNG G1[Golgi] -> 4 GDP[Golgi] + KLMA 60256 M8 GNG G2[Golgi]  (Golgi)

6954. KLMA 60256 M8 GLNG Golgi N linked glycosylation III sec MPoLII complex (KLMA_60256_GLNG_Golgi_N_linked_glycosylation_III_sec_MPoLII_complex)
   31.2 GDP-alpha-D-mannose[Golgi] + KLMA 60256 M8 GNG G2[Golgi] -> 31.2 GDP[Golgi] + KLMA 60256 M8 GNG G3[Golgi]  (Golgi)

6955. KLMA 60256 M8 GLNG Golgi N linked glycosylation II sec Mnn1p Mnn2p Mnn5p complex (KLMA_60256_GLNG_Golgi_N_linked_glycosylation_II_sec_Mnn1p_Mnn2p_Mnn5p_complex)
   4 GDP-alpha-D-mannose[Golgi] + KLMA 60256 M8 GNG G3[Golgi] -> 4 GDP[Golgi] + KLMA 60256 M8 GNG G4[Golgi]  (Golgi)

6956. KLMA_60256_M8_GNG_G4 Mature (KLMA_60256_Mature)
   KLMA 60256 M8 GNG G4[Golgi] -> KLMA 60256 M8 GNG G4 mature[Golgi]  (Golgi)

6957. KLMA 60263 M9 ERAD2B (KLMA_60263_ERAD2B)
   KLMA_60263_M9_misf -> KLMA_60263_M9_misf_G1  (endoplasmic reticulum)

6958. KLMA 60263 M9 GPImisfoldII (KLMA_60263_ERAD5B)
   KLMA_60263_M9_misf_G3 -> KLMA_60263_M9_misf_G4  (endoplasmic reticulum)

6959. KLMA 60263 M9 sec Cue1p Ubc6p Ubc7p Hrd1p Hrd3p Der1p complex (KLMA_60263_ERADM_sec_Cue1p_Ubc6p_Ubc7p_Hrd1p_Hrd3p_Der1p_complex)
   KLMA_60263_M9_misf_G4 -> KLMA_60263_M9_misf_G5  (endoplasmic reticulum)

6960. KLMA 60263 M9 ERADM2 sec Cue1p Ubc6p Ubc7p Doa10p complex (KLMA_60263_ERADM2_sec_Cue1p_Ubc6p_Ubc7p_Doa10p_complex)
   KLMA_60263_M9_misf_G4 -> KLMA_60263_M9_misf_G5  (endoplasmic reticulum)

6961. KLMA_60263_degradation_misfolding_c
   KLMA 60263 misfolding -> KLMA 60263 subunit  (cytoplasm)

6962. r_KLMA_60263_subunit_degradation
   481 ATP + 481 H2O + KLMA 60263 subunit -> 481 H+ + 481 ADP + 481 phosphate + 24 L-glycine + 29 L-serine + 18 L-glutamate + 11 L-glutamine + 10 L-aspartate + 15 L-alanine + 15 L-asparagine + 9 L-arginine + 20 L-threonine + 5 L-cysteine + 6 L-tryptophan + 12 L-methionine + 42 L-leucine + 31 L-valine + 28 L-isoleucine + 12 L-lysine + 15 L-proline + 12 L-histidine + 42 L-phenylalanine + 15 L-tyrosine  (cytoplasm)

6963. KLMA 60263 M9 cycle accumulation (KLMA_60263_cycle_accumulation)
   KLMA_60263_M9_misf -> KLMA_60263_M9_misf2  (endoplasmic reticulum)

6964. KLMA 60263 M8 GLNG Golgi N linked glycosylation I sec Och1p complex (KLMA_60263_GLNG_Golgi_N_linked_glycosylation_I_sec_Och1p_complex)
   2 GDP-alpha-D-mannose[Golgi] + KLMA 60263 M8[Golgi] -> 2 GDP[Golgi] + KLMA 60263 M8 GNG G1[Golgi]  (Golgi)

6965. KLMA 60263 M8 GLNG Golgi N linked glycosylation II sec MPOLI complex (KLMA_60263_GLNG_Golgi_N_linked_glycosylation_II_sec_MPOLI_complex)
   2 GDP-alpha-D-mannose[Golgi] + KLMA 60263 M8 GNG G1[Golgi] -> 2 GDP[Golgi] + KLMA 60263 M8 GNG G2[Golgi]  (Golgi)

6966. KLMA 60263 M8 GLNG Golgi N linked glycosylation III sec MPoLII complex (KLMA_60263_GLNG_Golgi_N_linked_glycosylation_III_sec_MPoLII_complex)
   15.6 GDP-alpha-D-mannose[Golgi] + KLMA 60263 M8 GNG G2[Golgi] -> 15.6 GDP[Golgi] + KLMA 60263 M8 GNG G3[Golgi]  (Golgi)

6967. KLMA 60263 M8 GLNG Golgi N linked glycosylation II sec Mnn1p Mnn2p Mnn5p complex (KLMA_60263_GLNG_Golgi_N_linked_glycosylation_II_sec_Mnn1p_Mnn2p_Mnn5p_complex)
   2 GDP-alpha-D-mannose[Golgi] + KLMA 60263 M8 GNG G3[Golgi] -> 2 GDP[Golgi] + KLMA 60263 M8 GNG G4[Golgi]  (Golgi)

6968. KLMA_60263_M8_GNG_G4 Mature (KLMA_60263_Mature)
   KLMA 60263 M8 GNG G4[Golgi] -> KLMA 60263 M8 GNG G4 mature[Golgi]  (Golgi)

6969. KLMA_60263_M8_GNG_G4_mature_GLER3_final demand (KLMA_60263_GLER3_Final_demand)
   KLMA_60263_mature -> KLMA_60263_folding  (endoplasmic reticulum)

6970. KLMA_60271 folding into m (KLMA_60271_folding_m)
   KLMA 60271 peptide -> KLMA 60271 folding  (mitochondrion)

6971. KLMA_60271 Misfolding (KLMA_60271_misfold_m)
   KLMA 60271 folding -> KLMA 60271 misfolding  (mitochondrion)

6972. KLMA_60271 Misfolding (KLMA_60271_degradation_misfolding_m)
   KLMA 60271 misfolding -> KLMA 60271 subunit  (mitochondrion)

6973. KLMA_60275_ERAD2B
   KLMA_60275_misf -> KLMA_60275_misf_G1  (endoplasmic reticulum)

6974. KLMA_60275_ER no real function3 (KLMA_60275_ERAD3B)
   KLMA_60275_misf_G1 -> KLMA_60275_misf_G2  (endoplasmic reticulum)

6975. KLMA_60275_ER no real function4 (KLMA_60275_ERAD4B)
   KLMA_60275_misf_G2 -> KLMA_60275_misf_G3  (endoplasmic reticulum)

6976. KLMA 60275 GPImisfoldII (KLMA_60275_ERAD5B)
   KLMA_60275_misf_G3 -> KLMA_60275_misf_G4  (endoplasmic reticulum)

6977. KLMA_60275_Survaliancecplx formation of misfoled protein_Yos9p_Hrd3p_Hrd1p_Usa1p_Der1p (KLMA_60275_ERADL_sec_Cue1p_Ubc6p_Ubc7p_Yos9p_Hrd1p_Hrd3p_Der1p_Usa1p_complex)
   KLMA_60275_misf_G4 -> KLMA_60275_misf_G5  (endoplasmic reticulum)

6978. KLMA 60275 ERAD sec Dsk2p Rad23p Uba1p complex (KLMA_60275_ERAD7C_sec_Dsk2p_Rad23p_Uba1p_complex)
   KLMA 60275 misf G6 -> KLMA 60275 misfolding  (cytoplasm)

6979. KLMA_60275_degradation_misfolding_c
   KLMA 60275 misfolding -> KLMA 60275 subunit  (cytoplasm)